One subsystem of GCA_003269275.1 (dienerlab/2026_strain_course), a genome-scale metabolic model of an organism or community that the file does not name: 4 reactions and 1 gene.

reaction | equation | compartment | EC | gene rule | PMID
1,2-Ethanediol:NAD+ oxidoreductase | NAD + 1,2-Ethanediol <-> H+ + NADH + Glycolaldehyde | cytosol | 1.1.1.77 | QLTS01000008_1_85 | -
Propane-1,2-diol:NAD+ oxidoreductase | NAD + 1,2-Propanediol <-> H+ + NADH + L-Lactaldehyde | cytosol | 1.1.1.77 | QLTS01000008_1_85 | -
(S)-Propane-1,2-diol:NAD+ oxidoreductase | NAD + (2S)-propane-1,2-diol <-> H+ + NADH + L-Lactaldehyde | cytosol | 1.1.1.77 | QLTS01000008_1_85 | -
(R)-Propane-1,2-diol:NAD+ oxidoreductase | NAD + (R)-1,2-Propanediol <-> H+ + NADH + D-Lactaldehyde | cytosol | 1.1.1.77 | QLTS01000008_1_85 | -

Subsystem: L-lactaldehyde degradation (anaerobic)